Pyrimidine catabolism in Escherichia coli DEC6B
Subsystem of AGORA2 Escherichia coli DEC6B, a genome-scale metabolic model of Escherichia coli DEC6B, version 2.01. It holds 16 reactions and 18 genes.

1. ATP:2-deoxy-5-hydroxymethylcytidine-5-diphosphate phosphotransferase (2DOHMC5DPT)
   2-Deoxy-5-hydroxymethylcytidine-5-diphosphate + ATP <-> 2-Deoxy-5-hydroxymethylcytidine-5-triphosphate + ADP  (cytosol)
   Genes: WP_000963837.1

2. Cytosine Deaminase (CSND), EC 3.5.4.1
   cytosine + Water + proton -> Ammonium + uracil  (cytosol)
   Genes: WP_001420896.1 or ECDEC6B_RS21325

3. Pyrimidine-Nucleoside Phosphorylase (Uracil) (PYNP2r), EC 2.4.2.2, 2.4.2.3
   hydrogenphosphate + Uridine <-> alpha-D-Ribose 1-phosphate + uracil  (cytosol)
   Genes: ECDEC6B_RS02885 or WP_000045177.1

4. dCTP aminohydrolase (dUMP-forming) (DCTPAH)
   dCTP + 2 Water -> dUMP + Ammonium + Diphosphate  (cytosol)
   Genes: ECDEC6B_RS10810 or WP_000553555.1

5. 5-Nucleotidase (dUMP) (NTD1), EC 3.1.3.5, 3.1.3.89
   dUMP + Water -> Deoxyuridine + hydrogenphosphate  (cytosol)
   Genes: ECDEC6B_RS20655 or ECDEC6B_RS07890

6. Dihydropyrimidinase (5, 6-Dihydrouracil) (DHPM1), EC 3.5.2.2
   5,6-dihydrouracil + Water -> N-carbamoyl-beta-alaninate + proton  (cytosol)
   Genes: ECDEC6B_RS00720

7. Dihydropyrimidinase (Dihydrothymine) (DHPM2), EC 3.5.2.2
   5,6-dihydrothymine + Water -> 3-Ureidoisobutyrate + proton  (cytosol)
   Genes: ECDEC6B_RS00720

8. DUTP Diphosphatase (DUTPDP), EC 3.6.1.-, 3.6.1.23, 3.6.1.9
   dUTP + Water -> dUMP + proton + Diphosphate  (cytosol)
   Genes: (WP_000976070.1 or ECDEC6B_RS03890) or (WP_001295291.1 or ECDEC6B_RS06260 or WP_001281927.1)

9. 5-Methylcytosine aminohydrolase (MCSNAH1r), EC 3.5.4.1
   5-Methylcytosine + Water + proton -> Ammonium + Thymine  (cytosol)
   Genes: ECDEC6B_RS21325 or WP_001420896.1

10. Thymidine Phosphorylase (TMDPP), EC 2.4.2.2, 2.4.2.4
   hydrogenphosphate + Thymidine <-> 2-Deoxy-D-ribose 1-phosphate + Thymine  (cytosol)
   Genes: ECDEC6B_RS23235 or WP_000477818.1

11. 5-Nucleotidase (UMP) (NTD2), EC 3.1.3.5
   Water + UMP -> hydrogenphosphate + Uridine  (cytosol)
   Genes: ECDEC6B_RS20655

12. 5-Nucleotidase (dCMP) (NTD3), EC 3.1.3.5, 3.1.3.89
   dCMP + Water -> Deoxycytidine + hydrogenphosphate  (cytosol)
   Genes: ECDEC6B_RS20655

13. Deoxycytidine Deaminase (DCYTD), EC 3.5.4.5
   Deoxycytidine + Water + proton -> Deoxyuridine + Ammonium  (cytosol)
   Genes: (ECDEC6B_RS10810 or WP_000553555.1) or ECDEC6B_RS20430

14. 5-Nucleotidase (CMP) (NTD4), EC 3.1.3.5, 3.1.3.91
   CMP + Water -> Cytidine + hydrogenphosphate  (cytosol)
   Genes: ECDEC6B_RS20655

15. Cytidine Deaminase (CYTD), EC 3.5.4.5
   Cytidine + Water + proton -> Ammonium + Uridine  (cytosol)
   Genes: (ECDEC6B_RS10810 or WP_000553555.1) or ECDEC6B_RS20430

16. 5-Nucleotidase (dTMP) (NTD5), EC 3.1.3.35, 3.1.3.5, 3.1.3.89
   dTMP + Water -> hydrogenphosphate + Thymidine  (cytosol)
   Genes: ECDEC6B_RS20655